# Taurine and hypotaurine metabolism - Salmonella enterica subsp. enterica serovar Enteritidis EC20090332
KEGG pathway senv00430
Organism: Salmonella enterica subsp. enterica serovar Enteritidis EC20090332 (Prokaryotes > Bacteria > Enterobacteria > Salmonella)
Derived from the reference map by orthology, which does not show that the pathway is active here.
Class: Metabolism > Metabolism of other amino acids

Phosphate acetyltransferase-acetate kinase pathway, acetyl-CoA => acetate (module M00579, complete in this genome):
1) Acetyl-CoA <=> Acetyl phosphate. Acetyl-CoA + Orthophosphate <=> CoA + Acetyl phosphate (R00230, EC 2.3.1.8). Catalysed by phosphate acetyltransferase: AU39_11740.
2) Acetyl phosphate <=> Acetate. ATP + Acetate <=> ADP + Acetyl phosphate (R00315, EC 2.7.2.1). Catalysed by acetate kinase: AU39_11735.

Further reactions:
- Taurine => 5-L-Glutamyl-taurine. (5-L-Glutamyl)-peptide + Taurine <=> Peptide + 5-L-Glutamyl-taurine (R01687, EC 2.3.2.2). Catalysed by gamma-glutamyltranspeptidase / glutathione hydrolase: ggt (AU39_17420).

Modules complete in this genome:
- Phosphate acetyltransferase-acetate kinase pathway, acetyl-CoA => acetate (M00579)
